One subsystem of iHBEC (MSBIDynamics/HMPV-Host-VBOF), a genome-scale metabolic model of Homo sapiens: 1 reaction.
The model file names no subsystems; reactions are grouped by the subsystem or pathway that their identifiers have in BiGG, VMH, KEGG or MetaCyc, so a group may be only a fragment of its pathway.

Boundary reactions, extracellular space, both ways: L-Aspartate.

Subsystem: C4 photosynthetic carbon assimilation cycle, NAD-ME type